all_models_refined (auz107/DS_Lab): Nicotinate and Nicotinamide biosynthesis
Organism: Aspergillus niger
8 reactions.

- L-Aspartate + Oxygen -> Hydrogen peroxide + Iminoaspartate. L-aminoacid oxidase, no gene assigned.
- Iminoaspartate + D-Glyceraldehyde 3-phosphate <-> 2 H2O + Orthophosphate + Quinolinate. quinolinate synthetase, NadA, no gene assigned.
- 5-Phospho-alpha-D-ribose 1-diphosphate + Quinolinate -> CO2 + Nicotinate D-ribonucleotide + Pyrophosphate. Nicotinate mononucleotide pyrophosphorylase, no gene assigned.
- ATP + Nicotinate D-ribonucleotide -> Deamido-NAD + Pyrophosphate. Nicotinamide-nucleotide adenylyltransferase, no gene assigned.
- ATP + Deamido-NAD + L-Glutamine + H2O <-> AMP + L-Glutamate + NAD(+) + Pyrophosphate. NAD synthetase, no gene assigned.
- ATP + NAD(+) -> ADP + NADP(+). NAD kinase, no gene assigned.
- H2O + Nicotinamide <-> NH3 + Nicotinate. nicotinamidase, no gene assigned.
- Nicotinate + 5-Phospho-alpha-D-ribose 1-diphosphate -> Nicotinate D-ribonucleotide + Pyrophosphate. Nicotinate phosphoribosyltransferase, no gene assigned.